Carnobacterium_maltaromaticum_A35_bc79_testmultiplegenomes (TheMEMOLab/SalmonMicrobialGenomeAtlas_SMGA): Ubiquinone and other terpenoid-quinone biosynthesis
Organism: Carnobacterium maltaromaticum
18 reactions and 14 genes.

1. Chorismate pyruvate lyase, EC 4.1.3.40
   chorismate → 4-hydroxybenzoate + Pyruvate  (cytosol)

2. Hydroxybenzoate octaprenyltransferase, EC 2.5.1.39
   4-hydroxybenzoate + all-trans-Octaprenyl diphosphate → 3-Octaprenyl-4-hydroxybenzoate + Diphosphate  (cytosol)

3. Octaprenyl-hydroxybenzoate decarboxylase, EC 4.1.1.98
   3-Octaprenyl-4-hydroxybenzoate + H+ → 2-Octaprenylphenol + CO2  (cytosol)

4. 2-Octaprenylphenol hydroxylase (anaerobic)
   2-Octaprenylphenol + 2 ATP + 3 H2O + NAD+ → 2-Octaprenyl-6-hydroxyphenol + 2 ADP + 3 H+ + NADH + 2 phosphate  (cytosol)

5. 2-octaprenyl-6-hydroxyphenol methylase, EC 2.1.1.222
   2-Octaprenyl-6-hydroxyphenol + S-Adenosyl-L-methionine → 2-Octaprenyl-6-methoxyphenol + S-Adenosyl-L-homocysteine + H+  (cytosol)

6. 2-octaprenyl-6-methoxyphenol hydroxylase (anaerobic)
   2-Octaprenyl-6-methoxyphenol + 2 ATP + 3 H2O + NAD+ → 2-Octaprenyl-6-methoxy-1,4-benzoquinol + 2 ADP + 3 H+ + NADH + 2 phosphate  (cytosol)

7. 2-Octaprenyl-6-methoxy-benzoquinol methylase, EC 2.1.1.201
   2-Octaprenyl-6-methoxy-1,4-benzoquinol + S-Adenosyl-L-methionine → 2-Octaprenyl-3-methyl-6-methoxy- 1,4-benzoquinol + S-Adenosyl-L-homocysteine + H+  (cytosol)

8. 2-Octaprenyl-3-methyl-6-methoxy-1,4-benzoquinol hydroxylase (anaerobic)
   2-Octaprenyl-3-methyl-6-methoxy- 1,4-benzoquinol + 2 ATP + 3 H2O + NAD+ → 2-Octaprenyl-3-methyl-5-hydroxy-6-methoxy-1,4-benzoquinol + 2 ADP + 3 H+ + NADH + 2 phosphate  (cytosol)

9. 3-Dimethylubiquinonol 3-methyltransferase, EC 2.1.1.64
   2-Octaprenyl-3-methyl-5-hydroxy-6-methoxy-1,4-benzoquinol + S-Adenosyl-L-methionine → S-Adenosyl-L-homocysteine + H+ + Ubiquinol-8  (cytosol)

10. isochorismate synthase, EC 5.4.4.2
   chorismate ⇌ Isochorismate  (cytosol)
   Genes: (Carnobacterium_maltaromaticum_A35_bc79__testmultiplegenomes.RAST.CDS.3606 or Carnobacterium_maltaromaticum_A35_bc79__testmultiplegenomes.RAST.CDS.3605) or (Carnobacterium_maltaromaticum_A35_bc79__testmultiplegenomes.RAST.CDS.3605 or Carnobacterium_maltaromaticum_A35_bc79__testmultiplegenomes.RAST.CDS.3606)

11. 2-succinyl-5-enolpyruvyl-6-hydroxy-3-cyclohexene-1-carboxylic-acid synthase
   2-Oxoglutarate + H+ + Isochorismate → 2-Succinyl-5-enolpyruvyl-6-hydroxy-3-cyclohexene-1-carboxylate + CO2  (cytosol)
   Genes: Carnobacterium_maltaromaticum_A35_bc79__testmultiplegenomes.RAST.CDS.3604

12. 2-succinyl-6-hydroxy-2,4-cyclohexadiene-1-carboxylate synthase, EC 4.2.99.20
   2-Succinyl-5-enolpyruvyl-6-hydroxy-3-cyclohexene-1-carboxylate → 2-Succinyl-6-hydroxy-2,4-cyclohexadiene-1-carboxylate + Pyruvate  (cytosol)
   Genes: Carnobacterium_maltaromaticum_A35_bc79__testmultiplegenomes.RAST.CDS.3603

13. O-succinylbenzoate-CoA synthase, EC 4.2.1.113
   2-Succinyl-6-hydroxy-2,4-cyclohexadiene-1-carboxylate → H2O + o-Succinylbenzoate  (cytosol)
   Genes: Carnobacterium_maltaromaticum_A35_bc79__testmultiplegenomes.RAST.CDS.3602

14. o-succinylbenzoate-CoA ligase, EC 6.2.1.26
   ATP + CoA + o-Succinylbenzoate → AMP + Diphosphate + O-Succinylbenzoyl-CoA  (cytosol)
   Genes: Carnobacterium_maltaromaticum_A35_bc79__testmultiplegenomes.RAST.CDS.3812 or Carnobacterium_maltaromaticum_A35_bc79__testmultiplegenomes.RAST.CDS.3813

15. 1,4-dihydroxy-2-naphthoyl-CoA synthase
   H+ + O-Succinylbenzoyl-CoA → 1,4-Dihydroxy-2-naphthoyl-CoA + H2O  (cytosol)
   Genes: Carnobacterium_maltaromaticum_A35_bc79__testmultiplegenomes.RAST.CDS.3814

16. naphthoate synthase, EC 4.1.3.36
   O-Succinylbenzoyl-CoA → CoA + 1,4-Dihydroxy-2-naphthoate  (cytosol)
   Genes: Carnobacterium_maltaromaticum_A35_bc79__testmultiplegenomes.RAST.CDS.3814

17. 1,4-dihydroxy-2-naphthoate octaprenyltransferase, EC 2.5.1.74
   1,4-Dihydroxy-2-naphthoate + H+ + all-trans-Octaprenyl diphosphate → 2-Demethylmenaquinol 8 + CO2 + Diphosphate  (cytosol)
   Genes: Carnobacterium_maltaromaticum_A35_bc79__testmultiplegenomes.RAST.CDS.4086 or Carnobacterium_maltaromaticum_A35_bc79__testmultiplegenomes.RAST.CDS.1102 or Carnobacterium_maltaromaticum_A35_bc79__testmultiplegenomes.RAST.CDS.1258 or Carnobacterium_maltaromaticum_A35_bc79__testmultiplegenomes.RAST.CDS.1103

18. S-adenosylmethione:2-demthylmenaquinole methyltransferase (menaquinone 8), EC 2.1.1.163
   2-Demethylmenaquinol 8 + S-Adenosyl-L-methionine → S-Adenosyl-L-homocysteine + H+ + Menaquinol 8  (cytosol)
   Genes: Carnobacterium_maltaromaticum_A35_bc79__testmultiplegenomes.RAST.CDS.687 or Carnobacterium_maltaromaticum_A35_bc79__testmultiplegenomes.RAST.CDS.686